One subsystem of filtered-Reactions.tbl (DriesClose/Validation-PaRMMoSaHN), a genome-scale metabolic model of an organism or community that the file does not name: 9 reactions and 4 genes.

reaction | equation | compartment | EC | gene rule | PMID
Glycerone phosphate phosphohydrolase (alkaline optimum) | H2O + Glycerone-phosphate → Phosphate + Glycerone | cytosol | 3.1.3.1 | OCPOBL_09905 | -
10-Formyltetrahydrofolate:L-glutamate ligase (ADP-forming) | ATP + L-Glutamate + 10-Formyltetrahydrofolate → H+ + ADP + Phosphate + 10-Formyl-THF-L-glutamate | cytosol | 6.3.2.12 | OCPOBL_24430 or OCPOBL_25700 | -
thiamin monophosphate phosphohydrolase | H2O + Thiamine phosphate → Phosphate + Thiamin | cytosol | 3.1.3.1 | OCPOBL_09905 | -
4-Nitrophenyl phosphate phosphohydrolase | H2O + 4-Nitrophenyl phosphate → Phosphate + PNP | cytosol | 3.1.3.1 | OCPOBL_09905 | -
2-amino-4-hydroxy-6-hydroxymethyl-7,8-dihydropteridine:4-aminobenzoate 2-amino-4-hydroxydihydropteridine-6-methenyltransferase | ABEE + 6-hydroxymethyl dihydropterin → H2O + Dihydropteroate | cytosol | 2.5.1.15 | OCPOBL_25715 | -
7,8-dihydropteroate:L-glutamate ligase (ADP-forming) | ATP + L-Glutamate + Dihydropteroate → H+ + ADP + Phosphate + Dihydrofolate | cytosol | 6.3.2.12 | OCPOBL_24430 or OCPOBL_25700 | -
2-amino-4-hydroxy-6-hydroxymethyl-7,8-dihydropteridine-diphosphate:4-aminobenzoate 2-amino-4-hydroxydihydropteridine-6-methenyltransferase | ABEE + 2-Amino-4-hydroxy-6-hydroxymethyl-7-8-dihydropteridinediphosphate → H+ + PPi + Dihydropteroate | cytosol | 2.5.1.15 | OCPOBL_25715 | -
2-Amino-4-hydroxy-6-(erythro-1,2,3-trihydroxypropyl) dihydropteridine triphosphate phosphohydrolase (alkaline optimum) | 3 H2O + 7,8-Dihydroneopterin 3'-triphosphate → 2 H+ + 3 Phosphate + Dihydroneopterin | cytosol | 3.1.3.1 | OCPOBL_09905 | -
alkaline phosphatase | H2O + ethylphosphate → Phosphate + Ethanol | cytosol | 3.1.3.1 | OCPOBL_09905 | -

Genes: OCPOBL_09905, OCPOBL_24430, OCPOBL_25700, OCPOBL_25715

Subsystem: FOLATE-SYN-GS1